One subsystem of EMBL GEMs Ethanoligenens harbinense YUAN 3, a genome-scale metabolic model of Ethanoligenens harbinense YUAN 3: 5 reactions and 7 genes.
The model file names no subsystems; reactions are grouped by the subsystem or pathway that their identifiers have in BiGG, VMH, KEGG or MetaCyc, so a group may be only a fragment of its pathway.

reaction | equation | compartment | EC | gene rule | PMID
Quinon:iron(III) oxidoreductase | 2 Fe3+ [extracellular space] + Ubiquinol [cytosol] → 2 Fe2+ [extracellular space] + 2 H+ [extracellular space] + Ubiquinone [cytosol] | several | - | - | -
Ferredoxin NADH linked hydrogenase | 3 H+ + NADH + Ferredoxin (reduced form 4:2) → 2 H2 + NAD+ + Ferredoxin (oxidized form 4:2) | cytosol | - | WP_013486450.1 and WP_013486451.1 and WP_013486452.1 | -
NADH dehydrogenase | 3 H+ [cytosol] + NADH [cytosol] + Ubiquinone [cytosol] → NAD+ [cytosol] + 2 H+ [extracellular space] + Ubiquinol [cytosol] | several | - | WP_013486154.1 or WP_013486451.1 | -
Rubredoxin oxidoreductase | NADH + 2 Rubredoxin oxidized → H+ + NAD+ + 2 Rubredoxin reduced | cytosol | - | (WP_013485805.1 and WP_041686985.1) or (WP_013485840.1 and WP_041686985.1) | -
Rubredoxin oxygen reductase | 4 H+ + O2 + 4 Rubredoxin reduced → 2 H2O + 4 Rubredoxin oxidized | cytosol | - | - | -

Subsystem: Energy Metabolism